Lactobacillus plantarum strain 299v (Tjmoutinho/Lactobacillus): genome-scale metabolic model of Lactiplantibacillus plantarum
File 1590.349.xml in the GitHub repository Tjmoutinho/Lactobacillus.

The model has 1122 reactions, 1162 metabolites and 665 genes. Metabolites by compartment: cytosol 1062, extracellular 100.
The model file names no subsystems; reactions are grouped by the subsystem or pathway that their identifiers have in BiGG, VMH, KEGG or MetaCyc, so a group may be only a fragment of its pathway.

Subsystems (reactions, genes):
- Reactions with no subsystem: 287, 248
- Transport: 108, 114
- Exchange and demand reactions: 101, 0
- Purine metabolism: 46, 39
- Pyrimidine metabolism: 43, 40
- Glycolysis / Gluconeogenesis: 22, 44
- Arginine and proline metabolism: 21, 18
- Glycine, serine and threonine metabolism: 21, 29
- Cysteine and methionine metabolism: 18, 18
- Fatty acid biosynthesis: 18, 5
- Porphyrin and chlorophyll metabolism: 17, 4
- Galactose metabolism: 16, 21
- Amino sugar and nucleotide sugar metabolism: 16, 20
- Phenylalanine, tyrosine and tryptophan biosynthesis: 16, 13
- Histidine metabolism: 15, 15
- Pentose phosphate pathway: 15, 21
- Alanine, aspartate and glutamate metabolism: 14, 19
- Pentose and glucuronate interconversions: 12, 18
- Pantothenate and CoA biosynthesis: 11, 8
- One carbon pool by folate: 11, 7
- Folate biosynthesis: 10, 8
- Starch and sucrose metabolism: 10, 17
- Glycerophospholipid metabolism: 10, 11
- Terpenoid backbone biosynthesis: 9, 13
- Pyruvate metabolism: 9, 20
- Fructose and mannose metabolism: 9, 11
- Propanoate metabolism: 8, 14
- Riboflavin metabolism: 8, 6
- Thiamine metabolism: 8, 7
- Nicotinate and nicotinamide metabolism: 8, 10
- Peptidoglycan biosynthesis: 7, 5
- Lysine biosynthesis: 7, 4
- Vitamin B6 metabolism: 7, 4
- Glyoxylate and dicarboxylate metabolism: 7, 7
- Naphthalene degradation: 7, 6
- Ubiquinone and other terpenoid-quinone biosynthesis: 7, 8
- Primary bile acid biosynthesis: 6, 5
- Anthocyanin biosynthesis: 6, 1
- Glutathione metabolism: 5, 5
- Sphingolipid metabolism: 5, 4
- beta-Alanine metabolism: 4, 4
- Streptomycin biosynthesis: 4, 5
- Atrazine degradation: 4, 3
- Geraniol degradation: 4, 2
- Steroid biosynthesis: 4, 1
- Retinol metabolism: 4, 6
- Carbon fixation in photosynthetic organisms: 4, 6
- Glycerolipid metabolism: 4, 9
- Methane metabolism: 3, 5
- Phenylalanine metabolism: 3, 4
- Phosphonate and phosphinate metabolism: 3, 3
- Taurine and hypotaurine metabolism: 3, 6
- Lysine degradation: 3, 2
- Aminobenzoate degradation: 3, 2
- Valine, leucine and isoleucine degradation: 3, 1
- superpathway of chorismate metabolism: 3, 2
- Drug metabolism - cytochrome P450: 3, 5
- Tryptophan metabolism: 3, 2
- D-Glutamine and D-glutamate metabolism: 3, 3
- Limonene and pinene degradation: 2, 1
- Ascorbate and aldarate metabolism: 2, 2
- Inositol phosphate metabolism: 2, 1
- Arachidonic acid metabolism: 2, 1
- Ether lipid metabolism: 2, 1
- Polycyclic aromatic hydrocarbon degradation: 2, 1
- Chloroalkane and chloroalkene degradation: 2, 5
- Fatty Acid Degradation: 2, 5
- D-Alanine metabolism: 2, 2
- Carotenoid biosynthesis: 2, 2
- Glycosphingolipid biosynthesis - ganglio series: 2, 2
- Benzoate degradation: 2, 2
- Zeatin biosynthesis: 2, 1
- Drug metabolism - other enzymes: 2, 2
- Tyrosine metabolism: 2, 10
- Biosynthesis of siderophore group nonribosomal peptides: 1, 1
- S-adenosyl-L-methionine cycle I: 1, 1
- superpathway of purines degradation in plants: 1, 1
- homospermidine biosynthesis: 1, 1
- (aminomethyl)phosphonate degradation: 1, 1
- Tropane, piperidine and pyridine alkaloid biosynthesis: 1, 1
- pyruvate fermentation to opines: 1, 1
- L-proline biosynthesis II (from arginine): 1, 4
- poly(ribitol phosphate) wall teichoic acid biosynthesis I (B. subtilis): 1, 1
- fructan biosynthesis: 1, 3
- glycerol degradation I: 1, 5
- citrate lyase activation: 1, 1
- Clavulanic acid biosynthesis: 1, 2
- Synthesis and degradation of ketone bodies: 1, 1
- Lipoic acid metabolism: 1, 2
- succinoglycan biosynthesis: 1, 2
- Flavone and flavonol biosynthesis: 1, 2
- Butanoate metabolism: 1, 1
- rubber biosynthesis: 1, 1
- Nitrogen metabolism: 1, 1
- sophoraflavanone G biosynthesis: 1, 1
- galactitol degradation: 1, 1
- glycerol degradation V: 1, 4
- heterolactic fermentation: 1, 2
- ATP biosynthesis: 1, 4
- Citrate cycle (TCA cycle): 1, 1
- Lipopolysaccharide biosynthesis: 1, 1
- superpathway of methylglyoxal degradation: 1, 2
- aerobic respiration I (cytochrome c): 1, 1
- dibenzothiophene desulfurization: 1, 3
- lactose degradation II: 1, 1
- Cyanoamino acid metabolism: 1, 1
- ophiobolin F biosynthesis: 1, 3
- Metabolism of xenobiotics by cytochrome P450: 1, 5
- L-methionine salvage from L-homocysteine: 1, 1
- L-lysine biosynthesis V: 1, 1
- Sesquiterpenoid and triterpenoid biosynthesis: 1, 1
- Styrene degradation: 1, 1
- C5-Branched dibasic acid metabolism: 1, 1
- sedoheptulose bisphosphate bypass: 1, 3
- pentose phosphate pathway (oxidative branch) I: 1, 1
- superpathway of pentose and pentitol degradation: 1, 1
- L-isoleucine degradation I: 1, 0
- superpathway of ergosterol biosynthesis I: 1, 0
- L-leucine degradation I: 1, 0
- enterobacterial common antigen biosynthesis: 1, 0

Biomass reaction GramPositiveBiomass auto biomass: 41.2914 ATP + 0.00793966 NAD + 0.00793966 NADP + 0.00793966 CoA + 0.00793966 FAD + 0.00793966 Pyridoxal phosphate + 0.00793966 S-Adenosyl-L-methionine + 0.261005 L-Glutamate + 0.00793966 Heme + 0.00793966 Mn2+ + 0.409331 Glycine + 0.00793966 Zn2+ + 0.267561 L-Alanine + 0.0424026 GTP + 0.323695 L-Lysine + 0.148326 L-Aspartate + 0.00793966 GSH + 0.00793966 Sulfate + 0.193398 L-Arginine + 0.0261242 CTP + 0.261005 L-Glutamine + 0.216753 L-Serine + 0.00793966 TPP + 0.00793966 Cu2+ + 0.113498 L-Methionine + 0.0282247 UTP + 0.00793966 Ca2+ + 0.0544956 L-Tryptophan + 0.176189 L-Phenylalanine + 41.257 H+ + 0.11104 L-Tyrosine + 0.056954 L-Cysteine + 0.00793966 Tetrahydrofolate + 0.00793966 Cl- + 0.34746 L-Leucine + 0.0149344 dATP + 0.00793966 Putrescine + 0.0819482 L-Histidine + 0.161028 L-Proline + 0.148326 L-Asparagine + 0.00793966 Co2+ + 0.307716 L-Valine + 0.186842 L-Threonine + 0.00793966 Calomide + 0.00793966 10-Formyltetrahydrofolate + 0.00793966 K+ + 0.00793966 Riboflavin + 0.0119405 dGTP + 0.00793966 Mg + 0.00793966 Spermidine + 0.270429 L-Isoleucine + 0.00793966 5-Methyltetrahydrofolate + 0.0119405 dCTP + 0.0149344 TTP + 0.00793966 Siroheme + 0.00180606 Bactoprenyl diphosphate + 0.00793966 Fe2+ + 0.00793966 fe3 + 0.00180606 tcam + 0.00793966 ACP + 0.00793966 2-Demethylmenaquinone 8 + 0.00793966 Menaquinone 8 + 0.00858713 phosphatidylethanolamine dioctadecanoyl + 0.00858713 Phosphatidylglycerol dioctadecanoyl + 0.00793966 Ubiquinone-8 + 0.00180606 Peptidoglycan polymer (n subunits) + 0.00180606 glycerol teichoic acid (n=45), linked, unsubstituted + 0.00180606 glycerol teichoic acid (n=45), linked, D-ala substituted + 0.00180606 glycerol teichoic acid (n=45), linked, glucose substituted + 0.00858713 Diisoheptadecanoylphosphatidylethanolamine + 0.00858713 Dianteisoheptadecanoylphosphatidylethanolamine + 0.00858713 Diisoheptadecanoylphosphatidylglycerol + 0.00858713 Dianteisoheptadecanoylphosphatidylglycerol + 0.00180606 Stearoyllipoteichoic acid (n=24), linked, unsubstituted + 0.00180606 Isoheptadecanoyllipoteichoic acid (n=24), linked, unsubstituted + 0.00180606 Anteisoheptadecanoyllipoteichoic acid (n=24), linked, unsubstituted + 0.00180606 Stearoyllipoteichoic acid (n=24), linked, glucose substituted + 0.00180606 Isoheptadecanoyllipoteichoic acid (n=24), linked, glucose substituted + 0.00180606 Anteisoheptadecanoyllipoteichoic acid (n=24), linked, glucose substituted + 0.00180606 Stearoyllipoteichoic acid (n=24), linked, N-acetyl-D-glucosamine + 0.00180606 Isoheptadecanoyllipoteichoic acid (n=24), linked, N-acetyl-D-glucosamine + 0.00180606 Anteisoheptadecanoyllipoteichoic acid (n=24), linked, N-acetyl-D-glucosamine + 0.00180606 Stearoyllipoteichoic acid (n=24), linked, D-alanine substituted + 0.00180606 Isoheptadecanoyllipoteichoic acid (n=24), linked, D-alanine substituted + 0.00180606 Anteisoheptadecanoyllipoteichoic acid (n=24), linked, D-alanine substituted + 0.00858713 Stearoylcardiolipin (B. subtilis) + 0.00858713 Isoheptadecanoylcardiolipin (B. subtilis) + 0.00858713 Anteisoheptadecanoylcardiolipin (B. subtilis) + Protein biosynthesis + DNA replication + RNA transcription => 45.354 H2O + 41.257 ADP + 41.2491 Phosphate + 0.184896 PPi + 0.00793966 Dimethylbenzimidazole + 0.00793966 Cobinamide + Biomass + 0.00793966 apo-ACP + 0.00722423 Peptidoglycan polymer (n-1 subunits)